AGORA2 Pseudomonas aeruginosa PABL056: O-glycan degradation
Organism: Pseudomonas aeruginosa PABL056
5 reactions and 3 genes.
Reactions are grouped by the subsystem they have in other AGORA2 strains.

reaction | equation | compartment | EC | gene rule | PMID
GD1b synthase | CMP-N-acetyl-beta-neuraminate(2-) + ganglioside GM1 <=> CMP + GD1b + H+ | cytoplasm | - | B476_RS0126005 | -
GD2 synthase | N-Acetyl-D-galactosaminyl-1,4-beta-N-acetylneuraminyl-2,3-alpha-D- galactosyl-1,4-beta-D-glucosylceramide + CMP-N-acetyl-beta-neuraminate(2-) <=> CMP + GD2 + H+ | cytoplasm | - | B476_RS0126005 | -
GQ1 synthase | CMP-N-acetyl-beta-neuraminate(2-) + GT1a <=> CMP + GQ1 + H+ | cytoplasm | - | B476_RS0126005 | -
GT1b synthase | CMP-N-acetyl-beta-neuraminate(2-) + N-acetylneuraminosyl-D-galactosyl-N-acetyl-D-galactosaminyl-(N-acetylneuraminosyl)-D-galactosyl-D-glucosylceramide dianion <=> CMP + GT1b + H+ | cytoplasm | - | B476_RS0126005 | -
Sialidase, Cytosol (Neu2) | GT1b + H2O => N-acetylneuraminate + GD1b | cytoplasm | - | B476_RS0102775 or WP_019484635.1 | -

Genes: B476_RS0126005, B476_RS0102775, WP_019484635.1